blankName (saracardoso/Metabolic_Models): Oxidative phosphorylation
Organism: Homo sapiens
10 reactions and 100 genes.

reaction | equation | compartment | EC | gene rule | PMID
MAR03975 | H2O + PPi → H+ + 2 Pi | endoplasmic reticulum | 3.6.1.1 | LHPP or PPA2 or PRUNE1 or PPA1 | 10542310, 16300924
MAR03977 | H2O + PPi → H+ + 2 Pi | cytosol | 3.6.1.1 | LHPP or PPA2 or PRUNE1 or PPA1 | 10542310, 16300924
MAR03979 | H2O + PPi → H+ + 2 Pi | peroxisome | 3.6.1.1 | LHPP or PPA2 or PRUNE1 or PPA1 | 10542310, 16300924
MAR06911 | FADH2 + ubiquinone ⇌ FAD + ubiquinol | mitochondria | 1.5.5.1 | ETFB or ETFA or SDHC or ETFDH | -
MAR06912 | H2O + PPi → H+ + 2 Pi | mitochondria | 3.6.1.1 | LHPP or PPA2 or PRUNE1 or PPA1 | 10542310, 16300924
MAR06916 | ADP [mitochondria] + Pi [mitochondria] + 3 H+ [inner mitochondria] → ATP [mitochondria] + 2 H+ [mitochondria] + H2O [mitochondria] | several | 3.6.1.3, 3.6.1.5, 3.6.3.1, 3.6.3.10, 3.6.3.14, 3.6.3.8, 3.6.3.9, 3.6.4.3, 3.6.4.4, 3.6.4.6, 3.6.4.12, 3.6.4.13 | ATP5F1D and ATP5F1B and ATP5PB and ATP5F1E and ATP5MC2 and ATP5F1A and ATP5MC3 and ATP5PF and ATP5MJ and ATP5MC1 and ATP5F1C and ATP5MG and ATP5PD and ATP5ME and ATP5MK and MT-ATP6 and MT-ATP8 and ATP5MF and ATP5PO | 2687158
MAR06921 | 5 H+ [mitochondria] + NADH [mitochondria] + ubiquinone [mitochondria] → NAD+ [mitochondria] + ubiquinol [mitochondria] + 4 H+ [inner mitochondria] | several | 1.6.5.3 | NDUFAB1 and NDUFS1 and NDUFB4 and NDUFB2 and NDUFB7 and NDUFC1 and NDUFS8 and NDUFS7 and NDUFB3 and NDUFA8 and NDUFA1 and NDUFA5 and NDUFA10 and NDUFA2 and NDUFB5 and NDUFA9 and NDUFB10 and NDUFS6 and NDUFB11 and NDUFB9 and NDUFC2 and NDUFS2 and NDUFV3 and NDUFS4 and NDUFB6 and NDUFB8 and NDUFV1 and NDUFS5 and NDUFA3 and NDUFA11 and NDUFV2 and NDUFB1 and NDUFA12 and NDUFA6 and NDUFA13 and COXFA4 and MT-ND6 and MT-ND2 and MT-ND5 and MT-ND3 and MT-ND4 and MT-ND1 and MT-ND4L and NDUFS3 | 8443209 Closed in the default model.
MAR06914 | 4 ferrocytochrome C [mitochondria] + 8 H+ [mitochondria] + O2 [mitochondria] → 4 ferricytochrome C [mitochondria] + 2 H2O [mitochondria] + 4 H+ [inner mitochondria] | several | 1.9.3.1 | COX6A1 and COX7A2 and COX6B1 and COX7C and COX4I2 and COX4I1 and COX7B and COX5B and COX6A2 and COX6B2 and COX7A1 and COX6C and COX7B2 and COX8A and COX5A and COX8C and MT-CO2 and MT-CO1 and MT-CO3 | 3030416 Closed in the default model.
MAR06918 | 2 ferricytochrome C [mitochondria] + 2 H+ [mitochondria] + ubiquinol [mitochondria] → 2 ferrocytochrome C [mitochondria] + ubiquinone [mitochondria] + 4 H+ [inner mitochondria] | several | 1.10.2.2 | UQCRC1 and UQCR11 and UQCRC2 and UQCRB and UQCRQ and UQCRFS1 and UQCRH and CYC1 and UQCR10 and MT-CYB | 459885
CYOOm3i | 4 ferrocytochrome C [mitochondria] + 7.92 H+ [mitochondria] + O2 [mitochondria] → 4 ferricytochrome C [mitochondria] + 1.96 H2O [mitochondria] + 0.02 O2- [mitochondria] + 4 H+ [inner mitochondria] | several | - | COX6A1 and COX7A2 and COX6B1 and COX7C and COX4I2 and COX4I1 and COX7B and COX5B and COX6A2 and COX6B2 and COX7A1 and COX6C and COX7B2 and COX8A and COX5A and COX8C and MT-CO2 and MT-CO1 and MT-CO3 | -